Glycerophospholipid metabolism in Borrelia turicatae
Subsystem of 142.3 (emmamglass/Bacterial_Pathogens_GENRE_Database), a genome-scale metabolic model of Borrelia turicatae. It holds 13 reactions and 7 genes.
The model file names no subsystems; reactions are grouped by the subsystem or pathway that their identifiers have in BiGG, VMH, KEGG or MetaCyc, so a group may be only a fragment of its pathway.
Identifiers like had:CDV25_04960 are KEGG genes, often of other species, which seem to stand in for this genome's matching genes.

1. S-Adenosyl-L-methionine:phosphatidylethanolamine N-methyltransferase (rxn06091_c), EC 2.1.1.17
   S-Adenosyl-L-methionine + Phosphatidylethanolamine <=> Phosphatidyl-N-methylethanolamine + S-Adenosyl-homocysteine + H+  (cytosol)
   Genes: had:CDV25_04960

2. S-Adenosyl-L-Methionine:Phosphatidyl-N-Dimethylethanolamine N-Methyltransferase (rxn32753_c), EC 2.1.1.71
   Phosphatidyl-N-dimethylethanolamine + S-Adenosyl-L-methionine <=> Lecithin + S-Adenosyl-homocysteine + H+  (cytosol)
   Genes: had:CDV25_04960

3. Phosphatidyl-N-Methylethanolamine N-Methyltransferase (rxn33063_c), EC 2.1.1.71
   S-Adenosyl-L-methionine + Phosphatidyl-N-methylethanolamine <=> S-Adenosyl-homocysteine + H+ + Phosphatidyl-N-dimethylethanolamine  (cytosol)
   Genes: had:CDV25_04960

4. CDP-diacylglycerol:choline O-phosphatidyltransferase (rxn06971_c), EC 2.7.8.24
   Choline + CDP-diacylglycerol <=> CMP + H+ + Lecithin  (cytosol)
   Genes: btu:BT0249

5. CTP:phosphatidate cytidyltransferase (rxn06043_c), EC 2.7.7.41
   1,2-diacyl-sn-glycerol 3-phosphate + CTP <=> CDP-diacylglycerol + PPi  (cytosol)
   Genes: btu:BT0119

6. CDPdiacylglycerol:sn-glycerol-3-phosphate 3-phosphatidyltransferase (rxn06045_c), EC 2.7.8.5
   Glycerol-3-phosphate + CDP-diacylglycerol <=> Phosphatidylglycerophosphate + CMP + H+  (cytosol)
   Genes: btu:BT0721

7. Glycerophosphodiester phosphodiesterase (Glycerophosphoethanolamine) (rxn29959_c), EC 3.1.4.2, 3.1.4.46
   Glycerophosphoethanolamine + H2O => Aminoethanol + H+ + Glycerol-3-phosphate  (cytosol)
   Genes: btu:BT0241B

8. RXN-6841 (rxn28327_c), EC 1.1.5.3, 1.1.99.5
   Glycerol-3-phosphate + FAD <=> Glycerone-phosphate + FADH2  (cytosol)
   Genes: btu:BT0243

9. 1.1.1.8-RXN (rxn37873_c), EC 1.1.1.94
   NAD + Glycerol-3-phosphate <=> NADH + H+ + Glycerone-phosphate  (cytosol)
   Genes: btu:BT0368

10. Glycerol-3-Phosphate Dehydrogenase (Nad(P)+)-(Nadp) (rxn31786_c), EC 1.1.1.94
   NADP + Glycerol-3-phosphate <=> NADPH + H+ + Glycerone-phosphate  (cytosol)
   Genes: btu:BT0368

11. Sn-Glycero-3-Phosphocholine Glycerophosphohydrolase (rxn33398_c), EC 3.1.4.2, 3.1.4.46
   Glycerophosphocholine + H2O => H+ + Glycerol-3-phosphate + Choline  (cytosol)
   Genes: btu:BT0241B

12. 2,3-bis-(O-phytanyl)-sn-glycerol 1-phosphate:acceptor oxidoreductase (rxn40163_c), EC 1.3.99.34
   (2S)-2,3-bis{[(3R,7R,11R)-3,7,11,15-tetramethylhexadecyl]oxy}propyl phosphate + A <=> 2,3-Bis-O-(geranylgeranyl)glycerol 1-phosphate + AH2  (cytosol)

13. Acyl-Coa:1-Acyl-Sn-Glycero-3-Phosphoethanolamine O-Acyltransferase (rxn06706_c), EC 2.3.1.23
   CoA + Phosphatidylethanolamine <=> Acyl-CoA + L-2-Lysophosphatidylethanolamine  (cytosol)